Glutathione metabolism - Mycobacterium tuberculosis Haarlem/NITR202
KEGG pathway mtuh00480
Organism: Mycobacterium tuberculosis Haarlem/NITR202 (Prokaryotes > Bacteria > Actinomycetota > Mycobacterium)
Projected from a reference pathway through KEGG orthologs, so not all of it need apply to this organism.
Class: Metabolism > Metabolism of other amino acids

Reactions
  L-Glutamate => gamma-L-Glutamyl-L-cysteine. ATP + L-Glutamate + L-Cysteine <=> ADP + Orthophosphate + gamma-L-Glutamyl-L-cysteine (R00894, EC 6.3.2.2). Catalysed by glutamate---cysteine ligase / carboxylate-amine ligase: I917_03115.
  Cys-Gly => Glycine + L-Cysteine. Cys-Gly + H2O <=> L-Cysteine + Glycine (R00899, EC 3.4.11.1). Catalysed by leucyl aminopeptidase: I917_15545.
  R-S-Cysteinylglycine => S-Substituted L-cysteine + Glycine. R-S-Cysteinylglycine + H2O <=> S-Substituted L-cysteine + Glycine (R04951, EC 3.4.11.1). Catalysed by leucyl aminopeptidase: I917_15545.
  NADP+ => NADPH. Isocitrate + NADP+ <=> 2-Oxoglutarate + CO2 + NADPH + H+ (R00267, EC 1.1.1.42). Catalysed by isocitrate dehydrogenase: I917_00440, I917_23440.
  NADP+ => NADPH. 6-Phospho-D-gluconate + NADP+ <=> D-Ribulose 5-phosphate + CO2 + NADPH + H+ (R01528, EC 1.1.1.44). Catalysed by 6-phosphogluconate dehydrogenase: I917_07925.
  NADP+ => NADPH. beta-D-Glucose 6-phosphate + NADP+ <=> D-Glucono-1,5-lactone 6-phosphate + NADPH + H+ (R02736, EC 1.1.1.363, 1.1.1.49). Catalysed by glucose-6-phosphate 1-dehydrogenase: I917_07920, I917_10290.
  Putrescine => Spermidine. S-Adenosylmethioninamine + Putrescine <=> 5'-Methylthioadenosine + Spermidine (R01920, EC 2.5.1.16). Catalysed by spermidine synthase: I917_18350.
  Cadaverine => Aminopropylcadaverine. S-Adenosylmethioninamine + Cadaverine <=> 5'-Methylthioadenosine + Aminopropylcadaverine (R08359, EC 2.5.1.16). Catalysed by spermidine synthase: I917_18350.
